alpha-Linolenic acid metabolism - Vibrio parahaemolyticus RIMD 2210633
KEGG pathway vpa00592
Organism: Vibrio parahaemolyticus RIMD 2210633 (Prokaryotes > Bacteria > other Gammaproteobacteria > Vibrio)
The steps and any description are KEGG's general ones. This genome's genes are matched to them by orthology.
Class: Metabolism > Lipid metabolism

## Reactions
- 3-Oxo-OPC8-CoA => OPC6-CoA. OPC6-CoA + Acetyl-CoA <=> CoA + 3-Oxo-OPC8-CoA (R07891, EC 2.3.1.16). Catalysed by acetyl-CoA acyltransferase: VP0029, VP2209.
- 3-Oxo-OPC6-CoA => OPC4-CoA. OPC4-CoA + Acetyl-CoA <=> CoA + 3-Oxo-OPC6-CoA (R07895, EC 2.3.1.16). Catalysed by acetyl-CoA acyltransferase: VP0029, VP2209.
- 3-Oxo-OPC4-CoA => (+)-7-Isojasmonic acid CoA. (+)-7-Isojasmonic acid CoA + Acetyl-CoA <=> CoA + 3-Oxo-OPC4-CoA (R07899, EC 2.3.1.16). Catalysed by acetyl-CoA acyltransferase: VP0029, VP2209.

## Other genes on the map
- VP1260: outer membrane phospholipase, chain
- VPA0788: putative outer membrane phospholipase
